39496.0 (lanl/friendlyNets): Terpenoid backbone biosynthesis
Organism: Eubacterium ventriosum
13 reactions and 8 genes.
The model file names no subsystems; reactions are grouped by the subsystem or pathway that their identifiers have in BiGG, VMH, KEGG or MetaCyc, so a group may be only a fragment of its pathway.

reaction | equation | compartment | EC | gene rule | PMID
1-Deoxy-D-xylulose-5-phosphate isomeroreductase | 2-C-methyl-D-erythritol4-phosphate + NADP ⇌ 1-deoxy-D-xylulose5-phosphate + NADPH + H+ | cytosol | 1.1.1.267 | NQ558_RS07295 [WP_005363985.1] | -
CTP: 2-C-Methyl-D-erythritol 4-phosphate cytidylyltransferase | CTP + 2-C-methyl-D-erythritol4-phosphate → PPi + 4--cytidine5-diphospho-2-C-methyl-D-erythritol | cytosol | 2.7.7.60 | ispD [WP_005362055.1] | -
ATP:4-(Cytidine 5'-diphospho)-2-C-methyl-D-erythritol 2-phosphotransferase | 4--cytidine5-diphospho-2-C-methyl-D-erythritol + ATP → ADP + H+ + 2-phospho-4--cytidine5-diphospho-2-C-methyl-D-erythritol | cytosol | 2.7.1.148 | ispE [WP_005358809.1] | -
2-Phospho-4-(cytidine 5'-diphospho)-2-C-methyl-D-erythritol CMP-lyase (cyclizing) | 2-phospho-4--cytidine5-diphospho-2-C-methyl-D-erythritol ⇌ 2-C-methyl-D-erythritol2-4-cyclodiphosphate + CMP | cytosol | 4.6.1.12 | ispF [WP_040446382.1] | -
(E)-4-hydroxy-3-methylbut-2-en-1-yl-diphosphate:oxidized ferredoxinoxidoreductase (hydrating) | 2 H+ + 2-C-methyl-D-erythritol2-4-cyclodiphosphate + 2 Reducedferredoxin → H2O + 1-Hydroxy-2-methyl-2-butenyl 4-diphosphate + 2 Oxidizedferredoxin | cytosol | 1.17.7.1 | - | -
1-hydroxy-2-methyl-2-(E)-butenyl 4-diphosphate reductase (dmpp) | 1-Hydroxy-2-methyl-2-butenyl 4-diphosphate + NADH + H+ → DMAPP + H2O + NAD | cytosol | 1.17.1.2 | WP_040447048.1 | -
Dimethylallyl-diphosphate:isopentenyl-diphosphate | Isopentenyldiphosphate + DMAPP → PPi + H+ + Geranyldiphosphate | cytosol | 2.5.1.1 | - | -
Geranyl-diphosphate:isopentenyl-diphosphate geranyltrans-transferase | Geranyldiphosphate + Isopentenyldiphosphate → PPi + H+ + Farnesyldiphosphate | cytosol | 2.5.1.10 | NQ558_RS07975 [WP_005362888.1] | -
(2E,6E)-farnesyl-diphosphate:isopentenyl-diphosphate farnesyltranstransferase (adding 4 isopentenyl units) | 4 Isopentenyldiphosphate + Farnesyldiphosphate → 4 PPi + 4 H+ + all-trans-Heptaprenyl diphosphate | cytosol | 2.5.1.30 | NQ558_RS08930 [WP_242652071.1] or NQ558_RS10880 [WP_005360389.1] | -
isopentenyl-diphosphate:NAD(P)+ oxidoreductase | NADPH + H+ + 1-Hydroxy-2-methyl-2-butenyl 4-diphosphate → H2O + NADP + Isopentenyldiphosphate | cytosol | 1.17.1.2 | WP_040447048.1 | -
(2E,6E)-farnesyl-diphosphate:isopentenyl-diphosphate cistransferase (adding 8 isopentenyl units) | 7 Isopentenyldiphosphate + trans,trans,cis-Geranylgeranyl diphosphate → 7 PPi + 7 H+ + Bactoprenyl diphosphate | cytosol | 2.5.1.31 | - | -
S-Adenosyl-L-methionine:protein-C-terminal-S-farnesyl-L-cysteine O-methyltransferase | Protein C-terminal S-farnesyl-L-cysteine methyl ester + S-Adenosyl-homocysteine → Protein C-terminal S-farnesyl-L-cysteine + S-Adenosyl-L-methionine | cytosol | 2.1.1.100 | - | -
prenylcycteine methylesterase | H+ + Methanol + Protein C-terminal S-farnesyl-L-cysteine → H2O + Protein C-terminal S-farnesyl-L-cysteine methyl ester | cytosol | 3.1.1.- | - | -

Genes: NQ558_RS07295, ispF, ispE, WP_040447048.1, ispD, NQ558_RS07975, NQ558_RS08930, NQ558_RS10880